MetaCyc:glycolysis II (from fructose 6-phosphate) in an organism or community that the file does not name
Subsystem of Model Exported from COBRA Toolbox (emilpaulitz/PCM), a genome-scale metabolic model of an organism or community that the file does not name. It holds 28 reactions and 17 genes.

reaction | equation | compartment | EC | gene rule | PMID
PyrK_h_EXP_1: Pyr kinase | Adenosine 5-diphosphate + Phosphoenolpyruvate + H+, proton + 0.00453478 prot_G00074 + 0.00471312 prot_G00660 => Adenosine 5-triphosphate + Pyruvate | chloroplast | 2.7.1.40 | ATAre_2_1G38810 and ATAre_2_3G32100 | -
R00199: ATP:pyruvate,water phosphotransferase | H2O, water + Adenosine 5-triphosphate + Pyruvate + 0.448082 prot_standard => Adenosine 5-monophosphate + Orthophosphate + Phosphoenolpyruvate + 2 H+, proton | chloroplast | 2.7.9.2 | - | -
PyrK_h_EXP_2: Pyr kinase | Adenosine 5-diphosphate + Phosphoenolpyruvate + H+, proton + 0.00471312 prot_G00660 + 0.00459929 prot_G01558 => Adenosine 5-triphosphate + Pyruvate | chloroplast | 2.7.1.40 | ATAre_2_3G32100 and ATAre_2_5G51240 | -
R00756_EXP_1: ATP:D-fructose-6-phosphate 1-phosphotransferase | Adenosine 5-triphosphate + H+, proton + D-Fructose 6-phosphate + 0.446606 prot_G00575 => Adenosine 5-diphosphate + Fructose 1,6-bisphosphate | chloroplast | 2.7.1.11 | ATAre_2_2G22150 | -
R01512_REV_EXP_1: ATP:3-phospho-D-glycerate 1-phosphotransferase (reversible) | Adenosine 5-diphosphate + 3-Phospho-D-glyceroyl phosphate + 0.00435941 prot_G00356 => Adenosine 5-triphosphate + 3-Phosphoglycerate | chloroplast | 2.7.2.3 | ATAre_2_1G50420 | -
R00756_EXP_2: ATP:D-fructose-6-phosphate 1-phosphotransferase | Adenosine 5-triphosphate + H+, proton + D-Fructose 6-phosphate + 0.226449 prot_G01260 => Adenosine 5-diphosphate + Fructose 1,6-bisphosphate | chloroplast | 2.7.1.11 | ATAre_2_5G59710 | -
R01512_REV_EXP_2: ATP:3-phospho-D-glycerate 1-phosphotransferase (reversible) | Adenosine 5-diphosphate + 3-Phospho-D-glyceroyl phosphate + 0.00436922 prot_G00824 => Adenosine 5-triphosphate + 3-Phosphoglycerate | chloroplast | 2.7.2.3 | ATAre_2_3G21550 | -
R01512_EXP_1: ATP:3-phospho-D-glycerate 1-phosphotransferase | Adenosine 5-triphosphate + 3-Phosphoglycerate + 0.135518 prot_G00356 => Adenosine 5-diphosphate + 3-Phospho-D-glyceroyl phosphate | chloroplast | 2.7.2.3 | ATAre_2_1G50420 | -
R01061_REV_EXP_1: D-glyceraldehyde-3-phosphate:NAD+ oxidoreductase (phosphorylating) (reversible) | NADH + H+, proton + 3-Phospho-D-glyceroyl phosphate + 0.140667 prot_G00133 => Orthophosphate + Glyceraldehyde 3-phosphate + NAD+ | chloroplast | 1.2.1.12, 1.2.1.59 | ATAre_2_1G24940 | -
R01015: D-glyceraldehyde-3-phosphate aldose-ketose-isomerase | Glyceraldehyde 3-phosphate + 0.00227585 prot_G00458 => glycerone phosphate | chloroplast | 5.3.1.1 | ATAre_2_2G21030 | -
R01015_REV: D-glyceraldehyde-3-phosphate aldose-ketose-isomerase (reversible) | glycerone phosphate + 0.00710571 prot_G00458 => Glyceraldehyde 3-phosphate | chloroplast | 5.3.1.1 | ATAre_2_2G21030 | -
R01061_EXP_1: D-glyceraldehyde-3-phosphate:NAD+ oxidoreductase (phosphorylating) | Orthophosphate + Glyceraldehyde 3-phosphate + NAD+ + 0.0862292 prot_G00133 => NADH + H+, proton + 3-Phospho-D-glyceroyl phosphate | chloroplast | 1.2.1.12, 1.2.1.59 | ATAre_2_1G24940 | -
R01061_REV_EXP_2: D-glyceraldehyde-3-phosphate:NAD+ oxidoreductase (phosphorylating) (reversible) | NADH + H+, proton + 3-Phospho-D-glyceroyl phosphate + 0.140475 prot_G00190 => Orthophosphate + Glyceraldehyde 3-phosphate + NAD+ | chloroplast | 1.2.1.12, 1.2.1.59 | ATAre_2_1G71160 | -
R01061_EXP_2: D-glyceraldehyde-3-phosphate:NAD+ oxidoreductase (phosphorylating) | Orthophosphate + Glyceraldehyde 3-phosphate + NAD+ + 0.0861111 prot_G00190 => NADH + H+, proton + 3-Phospho-D-glyceroyl phosphate | chloroplast | 1.2.1.12, 1.2.1.59 | ATAre_2_1G71160 | -
R01068_REV_EXP_1: D-fructose-1,6-bisphosphate D-glyceraldehyde-3-phosphate-lyase (glycerone-phosphate-forming) (reversible) | 4 H+, proton + glycerone phosphate + Glyceraldehyde 3-phosphate + 1.22417 prot_G00634 => Fructose 1,6-bisphosphate | chloroplast | 4.1.2.13 | ATAre_2_2G10140 | -
R00762: D-Fructose-1,6-bisphosphate 1-phosphohydrolase | H2O, water + Fructose 1,6-bisphosphate + 4.18011 prot_G00866 => Orthophosphate + 2 H+, proton + D-Fructose 6-phosphate | chloroplast | 3.1.3.11 | ATAre_2_3G49240 | -
R01068_REV_EXP_2: D-fructose-1,6-bisphosphate D-glyceraldehyde-3-phosphate-lyase (glycerone-phosphate-forming) (reversible) | 4 H+, proton + glycerone phosphate + Glyceraldehyde 3-phosphate + 1.23965 prot_G00427 => Fructose 1,6-bisphosphate | chloroplast | 4.1.2.13 | ATAre_2_2G21200 | -
R01068_EXP_1: D-fructose-1,6-bisphosphate D-glyceraldehyde-3-phosphate-lyase (glycerone-phosphate-forming) | Fructose 1,6-bisphosphate + 0.151835 prot_G00634 => 4 H+, proton + glycerone phosphate + Glyceraldehyde 3-phosphate | chloroplast | 4.1.2.13 | ATAre_2_2G10140 | -
R01068_REV_EXP_3: D-fructose-1,6-bisphosphate D-glyceraldehyde-3-phosphate-lyase (glycerone-phosphate-forming) (reversible) | 4 H+, proton + glycerone phosphate + Glyceraldehyde 3-phosphate + 1.24274 prot_G01193 => Fructose 1,6-bisphosphate | chloroplast | 4.1.2.13 | ATAre_2_4G45800 | -
R01068_EXP_2: D-fructose-1,6-bisphosphate D-glyceraldehyde-3-phosphate-lyase (glycerone-phosphate-forming) | Fructose 1,6-bisphosphate + 0.153755 prot_G00427 => 4 H+, proton + glycerone phosphate + Glyceraldehyde 3-phosphate | chloroplast | 4.1.2.13 | ATAre_2_2G21200 | -
R01068_EXP_3: D-fructose-1,6-bisphosphate D-glyceraldehyde-3-phosphate-lyase (glycerone-phosphate-forming) | Fructose 1,6-bisphosphate + 0.154139 prot_G01193 => 4 H+, proton + glycerone phosphate + Glyceraldehyde 3-phosphate | chloroplast | 4.1.2.13 | ATAre_2_4G45800 | -
R01512_EXP_2: ATP:3-phospho-D-glycerate 1-phosphotransferase | Adenosine 5-triphosphate + 3-Phosphoglycerate + 0.135823 prot_G00824 => Adenosine 5-diphosphate + 3-Phospho-D-glyceroyl phosphate | chloroplast | 2.7.2.3 | ATAre_2_3G21550 | -
R01518_REV_EXP_1: D-phosphoglycerate 2,3-phosphomutase (reversible) | 3-Phosphoglycerate + 0.016403 prot_G00357 => 2-Phosphoglycerate | chloroplast | 5.4.2.11, 5.4.2.12 | ATAre_2_1G30400 | -
R00658: 2-phospho-D-glycerate hydro-lyase (phosphoenolpyruvate-forming) | 2-Phosphoglycerate + 0.0517983 prot_G00316 => H2O, water + Phosphoenolpyruvate | chloroplast | 4.2.1.11 | ATAre_2_1G65870 | -
R00658_REV: 2-phospho-D-glycerate hydro-lyase (phosphoenolpyruvate-forming) (reversible) | H2O, water + Phosphoenolpyruvate + 0.34968 prot_G00316 => 2-Phosphoglycerate | chloroplast | 4.2.1.11 | ATAre_2_1G65870 | -
R01518_EXP_1: D-phosphoglycerate 2,3-phosphomutase | 2-Phosphoglycerate + 0.00271675 prot_G00357 => 3-Phosphoglycerate | chloroplast | 5.4.2.11, 5.4.2.12 | ATAre_2_1G30400 | -
R01518_REV_EXP_2: D-phosphoglycerate 2,3-phosphomutase (reversible) | 3-Phosphoglycerate + 0.016358 prot_G00309 => 2-Phosphoglycerate | chloroplast | 5.4.2.11, 5.4.2.12 | ATAre_2_1G69730 | -
R01518_EXP_2: D-phosphoglycerate 2,3-phosphomutase | 2-Phosphoglycerate + 0.00270929 prot_G00309 => 3-Phosphoglycerate | chloroplast | 5.4.2.11, 5.4.2.12 | ATAre_2_1G69730 | -

Genes: ATAre_2_1G38810, ATAre_2_3G32100, ATAre_2_5G51240, ATAre_2_1G65870, ATAre_2_2G22150, ATAre_2_5G59710, ATAre_2_3G49240, ATAre_2_2G21030, ATAre_2_1G24940, ATAre_2_1G71160, ATAre_2_2G10140, ATAre_2_2G21200, ATAre_2_4G45800, ATAre_2_1G50420, ATAre_2_3G21550, ATAre_2_1G30400, ATAre_2_1G69730